One subsystem of Model Exported from COBRA Toolbox (Porthmeus/MeMoMe), a genome-scale metabolic model of an organism or community that the file does not name: 3 reactions.

1. 5'-nucleotidase (dUMP), EC 3.1.3.5
   H2O + dUMP => Phosphate + Deoxyuridine  (cytosol)

2. deoxyuridine:orthophosphate 2-deoxy-D-ribosyltransferase, EC 2.4.2.1, 2.4.2.23, 2.4.2.3
   Phosphate + Deoxyuridine <=> deoxyribose-1-phosphate + Uracil  (cytosol)

3. Uridine triphosphate pyrophosphohydrolase, EC 3.6.1.19, 3.6.1.8
   H2O + UTP => PPi + H+ + UMP  (cytosol)

Subsystem: (32.2) Pyrimidine Nucleotide Degradation